Thiamine metabolism in Escherichia coli p0305293 6
Subsystem of AGORA2 Escherichia coli p0305293 6, a genome-scale metabolic model of Escherichia coli p0305293 6, version 2.01. It holds 14 reactions and 14 genes.

1. 4-amino-5-hydroxymethyl-2-methylpyrimidine synthetase
   5-amino-1-(5-phospho-D-ribosyl)imidazole + H2O -> 4-Amino-5-hydroxymethyl-2-methylpyrimidine + glycolaldehyde + 0.5 O2 + phosphate  (cytosol)
   Genes: ECP03052936_RS04110

2. hydroxymethylpyrimidine kinase (ATP), EC 2.7.1.49
   4-Amino-5-hydroxymethyl-2-methylpyrimidine + ATP -> 4-Amino-2-methyl-5-phosphomethylpyrimidine + ADP + H+  (cytosol)
   Genes: ECP03052936_RS13090

3. phosphomethylpyrimidine kinase, EC 2.7.4.7
   4-Amino-2-methyl-5-phosphomethylpyrimidine + ATP -> 2-Methyl-4-amino-5-hydroxymethylpyrimidine diphosphate + ADP  (cytosol)
   Genes: 1116094.3.2178_18.peg

4. thiamine-phosphate diphosphorylase, EC 2.5.1.3
   2-Methyl-4-amino-5-hydroxymethylpyrimidine diphosphate + 4-Methyl-5-(2-phosphoethyl)-thiazole + H+ -> Diphosphate + Thiamin monophosphate  (cytosol)
   Genes: ECP03052936_RS04115

5. Thiamin Phosphatase, EC 3.1.3.1, 3.1.3.100, 3.1.3.2
   H2O + Thiamin monophosphate -> phosphate + Thiamin  (cytosol)

6. thiamine kinase, EC 2.7.1.89
   ATP + Thiamin -> ADP + H+ + Thiamin monophosphate  (cytosol)
   Genes: ECP03052936_RS17780

7. thiamine-phosphate kinase, EC 2.7.4.16
   ATP + Thiamin monophosphate -> ADP + Thiamine diphosphate  (cytosol)
   Genes: ECP03052936_RS21325

8. Thiamine-phosphate diphosphorylase
   2-Methyl-4-amino-5-hydroxymethylpyrimidine diphosphate + 4-Methyl-5-[2-(phosphonooxy)ethyl]-1,3-thiazole-2-carboxylate + 2 H+ <-> CO2 + Diphosphate + Thiamin monophosphate  (cytosol)
   Genes: 1116094.3.4073_5.peg

9. 4-amino-2-methyl-5-phosphomethylpyrimidine synthetase
   5-amino-1-(5-phospho-D-ribosyl)imidazole + H2O + NAD+ -> 4-Amino-2-methyl-5-phosphomethylpyrimidine + 2 Formate + 3 H+ + NADH  (cytosol)

10. 4-amino-2-methyl-5-phosphomethylpyrimidine synthetase
   5-amino-1-(5-phospho-D-ribosyl)imidazole + S-Adenosyl-L-methionine -> 4-Amino-2-methyl-5-phosphomethylpyrimidine + carbon monoxide + 5-Deoxyadenosine + Formate + 2 H+ + L-methionine  (cytosol)
   Genes: 1116094.3.4074_16.peg

11. hydroxyethylthiazole kinase, EC 2.7.1.50
   4-Methyl-5-(2-hydroxyethyl)-thiazole + ATP -> 4-Methyl-5-(2-phosphoethyl)-thiazole + ADP + H+  (cytosol)
   Genes: ECP03052936_RS13085

12. tRNA uracil 4-sulfurtransferase
   Adenylyl-[ThiS protein] + S-sulfanylcysteine-[IscS protein] + NADPH <-> AMP + HS-[IscS protein] + NADP+ + Thiocarboxy-[ThiS protein]  (cytosol)
   Genes: 1116094.3.4704_21.peg

13. Thiazole synthase
   1-deoxy-D-xylulose 5-phosphate + Iminoglycine + Thiocarboxy-[ThiS protein] <-> 2-[(2R,5Z)-2-Carboxy-4-methylthiazol-5(2H)-ylidene]ethyl phosphate + 2 H2O + H+ + [ThiS protein]  (cytosol)
   Genes: 1116094.3.4070.peg

14. thiazole phosphate synthesis
   ATP + L-cysteine + 1-deoxy-D-xylulose 5-phosphate + L-tyrosine -> 4-Hydroxy-benzyl alcohol + 4-Methyl-5-(2-phosphoethyl)-thiazole + L-alanine + AMP + CO2 + H2O + H+ + Diphosphate  (cytosol)
   Genes: ECP03052936_RS04120 and unknown genes and ECP03052936_RS04130 and unknown gene and ECP03052936_RS04125